Sesquiterpenoid and triterpenoid biosynthesis in Streptomyces davawensis JCM 4913
Subsystem of Path2Models BMID000000142216, a genome-scale metabolic model of Streptomyces davawensis JCM 4913. It holds 5 reactions and 2 genes.
The model assigns no subsystems; reactions are grouped by the KEGG pathway of their KEGG reaction, so a group may be only a fragment of its pathway. Arrows are two-way because the pipeline did not curate directions.

- H2O + Farnesyl diphosphate ⇌ diphosphate(3-) + germacradienol in the intracellular. 2-trans,6-trans-farnesyl-diphosphate diphosphate-lyase [(1E,4S,5E,7R)-germacra-1(10),5-dien-11-ol-forming] (EC 4.2.3.22, 4.2.3.23), encoded by BN159_2274.
- (-)-geosmin + acetone ⇌ germacradienol + H2O in the intracellular. germacradienol geosmin-lyase (acetone forming) (EC 4.1.99.16), encoded by BN159_2274.
- Farnesyl diphosphate ⇌ diphosphate(3-) + (-)-germacrene D in the intracellular. 2-trans,6-trans-farnesyl-diphosphate diphosphate-lyase [(-)-Germacrene D-forming] (EC 4.2.3.22, 4.2.3.75), encoded by BN159_2274.
- squalene ⇌ hop-22(29)-ene in the intracellular. squalene mutase (cyclizing) (EC 5.4.99.17), encoded by BN159_1597.
- H2O + squalene ⇌ hopan-22-ol in the intracellular. squalene mutase (cyclizing) (EC 4.2.1.129, 5.4.99.17), encoded by BN159_1597.

Genes: BN159_2274, BN159_1597